One subsystem of bin1 (pavan-kumar-s/community_modelling), a genome-scale metabolic model of an organism or community that the file does not name: 71 reactions and 18 genes.

1. L-Leucine:2-oxoglutarate aminotransferase, EC 2.6.1.42
   2-Oxoglutarate + L-Leucine <-> L-Glutamate + 4MOP  (cytosol)
   Genes: NODE_2_486293_485130 or NODE_32_5640_6524

2. L-Valine:2-oxoglutarate aminotransferase, EC 2.6.1.42
   2-Oxoglutarate + L-Valine <-> L-Glutamate + 3-Methyl-2-oxobutanoate  (cytosol)
   Genes: NODE_2_486293_485130 or NODE_32_5640_6524

3. L-Isoleucine:2-oxoglutarate aminotransferase, EC 2.6.1.42
   2-Oxoglutarate + L-Isoleucine <-> L-Glutamate + 3MOP  (cytosol)
   Genes: NODE_2_486293_485130 or NODE_32_5640_6524

4. (S)-3-methyl-2-oxopentanoate:NAD+ 2-oxidoreductase (CoA-methylbutanoylating), EC 1.2.1.25
   NAD + CoA + 3MOP -> CO2 + NADH + 2-Methylbutyryl-CoA  (cytosol)
   Genes: NODE_3_504159_505349 and (NODE_5_290439_291812 or NODE_8_128716_127367)

5. 3-methyl-2-oxobutanoate:NAD+ oxidoreductase (CoA-mehtylpropanoylating), EC 1.2.1.25
   NAD + CoA + 3-Methyl-2-oxobutanoate -> CO2 + NADH + Isobutyryl-CoA  (cytosol)
   Genes: NODE_3_504159_505349 and (NODE_5_290439_291812 or NODE_8_128716_127367)

6. 4-methyl-2-oxopentanoate:NAD+ oxidoreductase (CoA-mehtylpropanoylating), EC 1.2.1.25
   NAD + CoA + 4MOP -> CO2 + NADH + Isovaleryl-CoA  (cytosol)
   Genes: NODE_3_504159_505349 and (NODE_5_290439_291812 or NODE_8_128716_127367)

7. Dodecanoyl-[acyl-carrier protein]:malonyl-CoA C-acyltransferase(decarboxylating, oxoacyl- and enoyl-reducing), EC 2.3.1.86
   H+ + NADH + (2E)-Dodecenoyl-[acp] -> NAD + Dodecanoyl-ACP  (cytosol)
   Genes: NODE_1_484047_485702 or NODE_22_71710_70094 or NODE_1_681419_680643

8. dodecanoyl-[acyl-carrier-protein]:malonyl-[acyl-carrier-protein] C-acyltransferase (decarboxylating), EC 2.3.1.86
   H+ + Dodecanoyl-ACP + Malonyl-acyl-carrierprotein- -> CO2 + 3-oxotetradecanoyl-acp + ACP  (cytosol)
   Genes: NODE_1_484047_485702 or NODE_22_71710_70094 or NODE_1_39368_40531 or NODE_22_102612_101662 or NODE_22_99431_98193 or NODE_3_166320_167504 or NODE_8_158407_157193

9. (3R)-3-Hydroxytetradecanoyl-[acyl-carrier-protein]:NADP+ oxidoreductase, EC 2.3.1.86
   NADP + HMA <-> H+ + NADPH + 3-oxotetradecanoyl-acp  (cytosol)
   Genes: NODE_1_484047_485702 or NODE_22_71710_70094 or NODE_22_100701_99970

10. Dodecanoyl-[acyl-carrier-protein] hydrolase, EC 3.1.2.14
   H2O + Dodecanoyl-ACP -> H+ + ACP + ddca  (cytosol)
   Genes: NODE_3_259045_258422 or NODE_3_253142_250644

11. (3R)-3-Hydroxybutanoyl-[acyl-carrier-protein] hydro-lyase, EC 4.2.1.59, 4.2.1.58, 4.2.1.60, 4.2.1.61
   (R)-3-Hydroxybutanoyl-[acyl-carrier protein] -> H2O + But-2-enoyl-[acyl-carrier protein]  (cytosol)
   Genes: NODE_12_242653_242138 or NODE_5_361270_361710

12. Butyryl-[acyl-carrier protein]:malonyl-CoA C-acyltransferase(decarboxylating, oxoacyl- and enoyl-reducing), EC 2.3.1.86
   H+ + NADH + But-2-enoyl-[acyl-carrier protein] -> NAD + Butyryl-ACP  (cytosol)
   Genes: NODE_1_484047_485702 or NODE_22_71710_70094 or NODE_1_681419_680643

13. butyryl-[acyl-carrier protein]:malonyl-[acyl-carrier-protein] C-acyltransferase (decarboxylating), EC 2.3.1.86
   H+ + Butyryl-ACP + Malonyl-acyl-carrierprotein- -> CO2 + 3-Oxohexanoyl-[acp] + ACP  (cytosol)
   Genes: NODE_1_484047_485702 or NODE_22_71710_70094 or NODE_1_39368_40531 or NODE_22_102612_101662 or NODE_22_99431_98193 or NODE_3_166320_167504 or NODE_8_158407_157193

14. (3R)-3-Hydroxyhexanoyl-[acyl-carrier-protein]:NADP+ oxidoreductase, EC 2.3.1.86
   NADP + D-3-Hydroxyhexanoyl-[acp] <-> H+ + NADPH + 3-Oxohexanoyl-[acp]  (cytosol)
   Genes: NODE_1_484047_485702 or NODE_22_71710_70094 or NODE_22_100701_99970

15. Butyryl-[acyl-carrier protein]:malonyl-CoA C-acyltransferase(decarboxylating, oxoacyl- and enoyl-reducing and thioester-hydrolysing), EC 1.3.1.39, 1.3.1.10
   H+ + NADPH + But-2-enoyl-[acyl-carrier protein] -> NADP + Butyryl-ACP  (cytosol)
   Genes: NODE_1_681419_680643

16. 3-hydroxyacyl-[acyl-carrier-protein] dehydratase (n-C4:0), EC 4.2.1.59, 4.2.1.58, 4.2.1.60, 4.2.1.61
   (R)-3-Hydroxyacyl-[acyl-carrier protein] <-> H2O + But-2-enoyl-[acyl-carrier protein]  (cytosol)
   Genes: NODE_12_242653_242138 or NODE_5_361270_361710

17. (3R)-3-Hydroxybutanoyl-[acyl-carrier-protein] hydro-lyase, EC 2.3.1.86
   D-3-Hydroxyhexanoyl-[acp] <-> H2O + (2E)-Hexenoyl-[acp]  (cytosol)
   Genes: NODE_1_484047_485702 or NODE_22_71710_70094 or NODE_12_242653_242138 or NODE_5_361270_361710

18. Hexanoyl-[acyl-carrier protein]:malonyl-CoA C-acyltransferase(decarboxylating, oxoacyl- and enoyl-reducing), EC 2.3.1.86
   H+ + NADH + (2E)-Hexenoyl-[acp] -> NAD + Hexanoyl-ACP  (cytosol)
   Genes: NODE_1_484047_485702 or NODE_22_71710_70094 or NODE_1_681419_680643

19. hexanoyl-[acyl-carrier protein]:malonyl-[acyl-carrier-protein] C-acyltransferase (decarboxylating), EC 2.3.1.86
   H+ + Hexanoyl-ACP + Malonyl-acyl-carrierprotein- -> CO2 + 3-oxooctanoyl-acp + ACP  (cytosol)
   Genes: NODE_1_484047_485702 or NODE_22_71710_70094 or NODE_1_39368_40531 or NODE_22_102612_101662 or NODE_22_99431_98193 or NODE_3_166320_167504 or NODE_8_158407_157193

20. (3R)-3-Hydroxyoctanoyl-[acyl-carrier-protein]:NADP+ oxidoreductase, EC 2.3.1.86
   NADP + (R)-3-Hydroxyoctanoyl-[acyl-carrier protein] <-> H+ + NADPH + 3-oxooctanoyl-acp  (cytosol)
   Genes: NODE_1_484047_485702 or NODE_22_71710_70094 or NODE_22_100701_99970

21. Hexanoyl-[acyl-carrier protein]:oxoacyl- and enoyl-reducing and thioester-hydrolysing), EC 2.3.1.86, 2.3.1.85
   H+ + NADPH + (2E)-Hexenoyl-[acp] -> NADP + Hexanoyl-ACP  (cytosol)
   Genes: NODE_1_484047_485702 or NODE_22_71710_70094 or NODE_1_681419_680643

22. (3R)-3-Hydroxypalmitoyl-[acyl-carrier-protein] hydro-lyase, EC 2.3.1.86
   R-3-hydroxypalmitoyl-acyl-carrierprotein- <-> H2O + (2E)-Hexadecenoyl-[acp]  (cytosol)
   Genes: NODE_1_484047_485702 or NODE_22_71710_70094 or NODE_12_242653_242138 or NODE_5_361270_361710

23. Hexadecanoyl-[acyl-carrier protein]:malonyl-CoA C-acyltransferase(decarboxylating, oxoacyl- and enoyl-reducing), EC 2.3.1.86
   H+ + NADH + (2E)-Hexadecenoyl-[acp] -> NAD + hexadecanoyl-acp  (cytosol)
   Genes: NODE_1_484047_485702 or NODE_22_71710_70094 or NODE_1_681419_680643

24. Hexadecanoyl-[acyl-carrier protein:malonyl-CoA C-acyltransferase(decarboxylating, oxoacyl- and enoyl-reducing and thioester-hydrolysing), EC 2.3.1.86, 2.3.1.85
   H+ + NADPH + (2E)-Hexadecenoyl-[acp] -> NADP + hexadecanoyl-acp  (cytosol)
   Genes: NODE_1_484047_485702 or NODE_22_71710_70094 or NODE_1_681419_680643

25. trans hexadecenoyl-[acp] reductase, EC 1.3.1.9
   H+ + NADH + (2E)-Hexadecenoyl-[acp] -> NAD + Palmitoyl-ACP  (cytosol)
   Genes: NODE_1_681419_680643

26. trans hexadecenoyl-[acp] reductase (NADPH, B-specific), EC 1.3.1.10, 1.3.1.104, 1.3.1.39
   H+ + NADPH + (2E)-Hexadecenoyl-[acp] <-> NADP + Palmitoyl-ACP  (cytosol)
   Genes: NODE_1_681419_680643

27. (3R)-3-Hydroxybutanoyl-[acyl-carrier-protein] hydro-lyase, EC 2.3.1.86
   (R)-3-Hydroxyoctanoyl-[acyl-carrier protein] -> H2O + (2E)-Octenoyl-[acp]  (cytosol)
   Genes: NODE_1_484047_485702 or NODE_22_71710_70094 or NODE_12_242653_242138 or NODE_5_361270_361710

28. Octanoyl-[acyl-carrier protein]:malonyl-CoA C-acyltransferase(decarboxylating, oxoacyl- and enoyl-reducing), EC 2.3.1.86
   H+ + NADH + (2E)-Octenoyl-[acp] -> NAD + Octanoyl-ACP  (cytosol)
   Genes: NODE_1_484047_485702 or NODE_22_71710_70094 or NODE_1_681419_680643

29. Octanoyl-[acyl-carrier protein]:malonyl-[acyl-carrier-protein] C-acyltransferase (decarboxylating), EC 2.3.1.86
   H+ + Octanoyl-ACP + Malonyl-acyl-carrierprotein- -> CO2 + 3-oxodecanoyl-acp + ACP  (cytosol)
   Genes: NODE_1_484047_485702 or NODE_22_71710_70094 or NODE_1_39368_40531 or NODE_22_102612_101662 or NODE_22_99431_98193 or NODE_3_166320_167504 or NODE_8_158407_157193

30. (3R)-3-Hydroxydecanoyl-[acyl-carrier-protein]:NADP+ oxidoreductase, EC 2.3.1.86
   H+ + NADPH + 3-oxodecanoyl-acp -> NADP + (R)-3-Hydroxydecanoyl-[acyl-carrier protein]  (cytosol)
   Genes: NODE_1_484047_485702 or NODE_22_71710_70094 or NODE_22_100701_99970

31. (3R)-3-Hydroxybutanoyl-[acyl-carrier-protein] hydro-lyase, EC 2.3.1.86
   (R)-3-Hydroxydecanoyl-[acyl-carrier protein] <-> H2O + (2E)-Decenoyl-[acp]  (cytosol)
   Genes: NODE_1_484047_485702 or NODE_22_71710_70094 or NODE_12_242653_242138 or NODE_5_361270_361710

32. Decanoyl-[acyl-carrier protein]:malonyl-CoA C-acyltransferase(decarboxylating, oxoacyl- and enoyl-reducing), EC 2.3.1.86
   H+ + NADH + (2E)-Decenoyl-[acp] -> NAD + Decanoyl-ACP  (cytosol)
   Genes: NODE_1_484047_485702 or NODE_22_71710_70094 or NODE_1_681419_680643

33. Decanoyl-[acyl-carrier protein]:malonyl-[acyl-carrier-protein] C-acyltransferase (decarboxylating), EC 2.3.1.86
   H+ + Decanoyl-ACP + Malonyl-acyl-carrierprotein- -> CO2 + 3-oxododecanoyl-acp + ACP  (cytosol)
   Genes: NODE_1_484047_485702 or NODE_22_71710_70094 or NODE_1_39368_40531 or NODE_22_102612_101662 or NODE_22_99431_98193 or NODE_3_166320_167504 or NODE_8_158407_157193

34. (3R)-3-Hydroxydodecanoyl-[acyl-carrier-protein]:NADP+ oxidoreductase, EC 2.3.1.86
   NADP + D-3-Hydroxydodecanoyl-[acp] <-> H+ + NADPH + 3-oxododecanoyl-acp  (cytosol)
   Genes: NODE_1_484047_485702 or NODE_22_71710_70094 or NODE_22_100701_99970

35. fatty-acyl-ACP hydrolase, EC 3.1.2.14
   H2O + Decanoyl-ACP -> H+ + ACP + Decanoate  (cytosol)
   Genes: NODE_3_259045_258422

36. Decanoyl-[acyl-carrier protein]:malonyl-CoA C-acyltransferase(decarboxylating, oxoacyl- and enoyl-reducing and thioester-hydrolysing), EC 2.3.1.86, 2.3.1.85
   H+ + NADPH + (2E)-Decenoyl-[acp] -> NADP + Decanoyl-ACP  (cytosol)
   Genes: NODE_1_484047_485702 or NODE_22_71710_70094 or NODE_1_681419_680643

37. fatty-acyl-ACP hydrolase, EC 3.1.2.14
   H2O + Octanoyl-ACP -> H+ + ACP + octanoate  (cytosol)
   Genes: NODE_3_259045_258422

38. Octanoyl-[acyl-carrier protein]:malonyl-CoA C-acyltransferase(decarboxylating, oxoacyl- and enoyl-reducing and thioester-hydrolysing), EC 2.3.1.86, 2.3.1.85
   H+ + NADPH + (2E)-Octenoyl-[acp] -> NADP + Octanoyl-ACP  (cytosol)
   Genes: NODE_1_484047_485702 or NODE_22_71710_70094 or NODE_1_681419_680643

39. (3R)-3-Hydroxypalmitoyl-[acyl-carrier-protein] hydro-lyase, EC 2.3.1.86
   HMA <-> H2O + (2E)-Tetradecenoyl-[acp]  (cytosol)
   Genes: NODE_1_484047_485702 or NODE_22_71710_70094 or NODE_12_242653_242138 or NODE_5_361270_361710

40. Tetradecanoyl-[acyl-carrier protein]:malonyl-CoA C-acyltransferase(decarboxylating, oxoacyl- and enoyl-reducing), EC 2.3.1.86
   H+ + NADH + (2E)-Tetradecenoyl-[acp] -> NAD + Myristoyl-ACP  (cytosol)
   Genes: NODE_1_484047_485702 or NODE_22_71710_70094 or NODE_1_681419_680643

41. Tetradecanoyl-[acyl-carrier protein]:malonyl-[acyl-carrier-protein] C-acyltransferase (decarboxylating), EC 2.3.1.86
   H+ + Myristoyl-ACP + Malonyl-acyl-carrierprotein- -> CO2 + 3-oxohexadecanoyl-acp + ACP  (cytosol)
   Genes: NODE_1_484047_485702 or NODE_22_71710_70094 or NODE_1_39368_40531 or NODE_22_102612_101662 or NODE_22_99431_98193 or NODE_3_166320_167504 or NODE_8_158407_157193

42. (3R)-3-Hydroxypalmitoyl-[acyl-carrier-protein]:NADP+ oxidoreductase, EC 2.3.1.86
   NADP + R-3-hydroxypalmitoyl-acyl-carrierprotein- <-> H+ + NADPH + 3-oxohexadecanoyl-acp  (cytosol)
   Genes: NODE_1_484047_485702 or NODE_22_71710_70094 or NODE_22_100701_99970

43. fatty-acyl-ACP hydrolase, EC 3.1.2.14
   H2O + Myristoyl-ACP -> H+ + ACP + Myristic acid  (cytosol)
   Genes: NODE_3_259045_258422

44. Tetradecanoyl-[acyl-carrier protein]:malonyl-CoA C-acyltransferase(decarboxylating, oxoacyl- and enoyl-reducing and thioester-hydrolysing), EC 2.3.1.86, 2.3.1.85
   H+ + NADPH + (2E)-Tetradecenoyl-[acp] -> NADP + Myristoyl-ACP  (cytosol)
   Genes: NODE_1_484047_485702 or NODE_22_71710_70094 or NODE_1_681419_680643

45. (3R)-3-Hydroxybutanoyl-[acyl-carrier protein]:NADP+ oxidoreductase, EC 2.3.1.86
   NADP + (R)-3-Hydroxybutanoyl-[acyl-carrier protein] <-> H+ + NADPH + Acetoacetyl-ACP  (cytosol)
   Genes: NODE_1_484047_485702 or NODE_22_71710_70094 or NODE_22_100701_99970

46. Acyl-[acyl-carrier-protein]:malonyl-[acyl-carrier-protein] C-acyltransferase (decarboxylating), EC 2.3.1.86
   H+ + Malonyl-acyl-carrierprotein- + Acetyl-ACP -> CO2 + Acetoacetyl-ACP + ACP  (cytosol)
   Genes: NODE_1_484047_485702 or NODE_22_71710_70094 or NODE_1_39368_40531 or NODE_22_102612_101662 or NODE_22_99431_98193 or NODE_3_166320_167504 or NODE_8_158407_157193

47. Dodecanoyl-[acyl-carrier protein]: malonyl-CoA C-acyltransferase(decarboxylating, oxoacyl- and enoyl-reducing and thioester-hydrolysing), EC 2.3.1.86, 2.3.1.85
   H+ + NADPH + (2E)-Dodecenoyl-[acp] -> NADP + Dodecanoyl-ACP  (cytosol)
   Genes: NODE_1_484047_485702 or NODE_22_71710_70094 or NODE_1_681419_680643

48. acyl-[acyl-carrier-protein]:NAD+ oxidoreductase, EC 1.3.1.9
   H+ + NADH + trans-2,3-Dehydroacyl-[acyl-carrier protein] -> NAD + Acyl-[acyl-carrier protein]  (cytosol)
   Genes: NODE_1_681419_680643

49. Acyl-[acyl-carrier protein]:NADP+ oxidoreductase (A-specific), EC 1.3.1.10, 1.3.1.104, 1.3.1.39
   H+ + NADPH + trans-2,3-Dehydroacyl-[acyl-carrier protein] -> NADP + Acyl-[acyl-carrier protein]  (cytosol)
   Genes: NODE_1_681419_680643

50. (3R)-3-Hydroxypalmitoyl-[acyl-carrier protein] hydro-lyase, EC 4.2.1.59, 4.2.1.58, 4.2.1.60, 4.2.1.61
   R-3-hydroxypalmitoyl-acyl-carrierprotein- <-> H2O + 2-Hexadecenoyl-[acyl-carrier protein]  (cytosol)
   Genes: NODE_12_242653_242138 or NODE_5_361270_361710

51. rxn07579, EC 1.3.1.9
   H+ + NADH + (2E)-Octadecenoyl-[acp] -> NAD + Stearoyl-[acyl-carrier protein]  (cytosol)
   Genes: NODE_1_681419_680643

52. RXN-9548, EC 3.1.2.14
   H2O + Stearoyl-[acyl-carrier protein] -> H+ + ACP + ocdca  (cytosol)
   Genes: NODE_3_259045_258422

53. 3-oxoacyl-[acyl-carrier-protein] reductase (n-C12:1), EC 1.1.1.100
   H+ + NADPH + 3-oxo-cis-dodec-5-enoyl-[acyl-carrier protein] <-> NADP + (R)-3-hydroxy-cis-dodec-5-enoyl-[acyl-carrier protein]  (cytosol)
   Genes: NODE_22_100701_99970

54. 3-hydroxyacyl-[acyl-carrier-protein] dehydratase (n-C12:1), EC 4.2.1.59, 4.2.1.58, 4.2.1.60, 4.2.1.61
   (R)-3-hydroxy-cis-dodec-5-enoyl-[acyl-carrier protein] -> H2O + trans-3-cis-5-dodecenoyl-[acyl-carrier protein]  (cytosol)
   Genes: NODE_12_242653_242138 or NODE_5_361270_361710

55. enoyl-[acyl-carrier-protein] reductase (NADH) (n-C12:1), EC 1.3.1.9
   H+ + NADH + trans-3-cis-5-dodecenoyl-[acyl-carrier protein] <-> NAD + cis-dodec-5-enoyl-[acyl-carrier protein]  (cytosol)
   Genes: NODE_1_681419_680643

56. enoyl-[acyl-carrier-protein] reductase (NADPH) (n-C12:1), EC 1.3.1.39, 1.3.1.10
   H+ + NADPH + trans-3-cis-5-dodecenoyl-[acyl-carrier protein] <-> NADP + cis-dodec-5-enoyl-[acyl-carrier protein]  (cytosol)
   Genes: NODE_1_681419_680643

57. 3-oxoacyl-[acyl-carrier-protein] reductase (n-C14:1), EC 1.1.1.100
   H+ + NADPH + 3-oxo-cis-myristol-7-eoyl-[acyl-carrier protein] <-> NADP + (R)-3-hydroxy-cis-myristol-7-eoyl-[acyl-carrier protein]  (cytosol)
   Genes: NODE_22_100701_99970

58. 3-hydroxyacyl-[acyl-carrier-protein] dehydratase (n-C14:1), EC 4.2.1.59, 4.2.1.58, 4.2.1.60, 4.2.1.61
   (R)-3-hydroxy-cis-myristol-7-eoyl-[acyl-carrier protein] -> H2O + trans-3-cis-7-myristoleoyl-[acyl-carrier protein]  (cytosol)
   Genes: NODE_12_242653_242138 or NODE_5_361270_361710

59. enoyl-[acyl-carrier-protein] reductase (NADH) (n-C14:1), EC 1.3.1.9
   H+ + NADH + trans-3-cis-7-myristoleoyl-[acyl-carrier protein] <-> NAD + Tetradecenoyl-ACP  (cytosol)
   Genes: NODE_1_681419_680643

60. enoyl-[acyl-carrier-protein] reductase (NADPH) (n-C14:1), EC 1.3.1.39, 1.3.1.10
   H+ + NADPH + trans-3-cis-7-myristoleoyl-[acyl-carrier protein] <-> NADP + Tetradecenoyl-ACP  (cytosol)
   Genes: NODE_1_681419_680643

61. 3-oxoacyl-[acyl-carrier-protein] reductase (n-C16:1), EC 1.1.1.100
   H+ + NADPH + 3-oxo-cis-palm-9-eoyl-[acyl-carrier protein] <-> NADP + (R)-3-hydroxy-cis-palm-9-eoyl-[acyl-carrier protein]  (cytosol)
   Genes: NODE_22_100701_99970

62. 3-hydroxyacyl-[acyl-carrier-protein] dehydratase (n-C16:1), EC 4.2.1.59, 4.2.1.58, 4.2.1.60, 4.2.1.61
   (R)-3-hydroxy-cis-palm-9-eoyl-[acyl-carrier protein] -> H2O + trans-3-cis-9-palmitoleoyl-[acyl-carrier protein]  (cytosol)
   Genes: NODE_12_242653_242138 or NODE_5_361270_361710

63. enoyl-[acyl-carrier-protein] reductase (NADH) (n-C16:1), EC 1.3.1.9
   H+ + NADH + trans-3-cis-9-palmitoleoyl-[acyl-carrier protein] <-> NAD + Hexadecenoyl-ACP  (cytosol)
   Genes: NODE_1_681419_680643

64. enoyl-[acyl-carrier-protein] reductase (NADPH) (n-C16:1), EC 1.3.1.39, 1.3.1.10
   H+ + NADPH + trans-3-cis-9-palmitoleoyl-[acyl-carrier protein] <-> NADP + Hexadecenoyl-ACP  (cytosol)
   Genes: NODE_1_681419_680643

65. 3-oxoacyl-[acyl-carrier-protein] reductase (n-C18:0), EC 1.1.1.100
   H+ + NADPH + 3-Oxooctadecanoyl-[acyl-carrier protein] <-> NADP + R-3-Hydroxyoctadecanoyl-acyl-carrierprotein-  (cytosol)
   Genes: NODE_22_100701_99970

66. 3-hydroxyacyl-[acyl-carrier-protein] dehydratase (n-C18:0), EC 4.2.1.59, 4.2.1.58, 4.2.1.60, 4.2.1.61
   R-3-Hydroxyoctadecanoyl-acyl-carrierprotein- -> H2O + trans-octadec-2-enoyl-[acyl-carrier protein]  (cytosol)
   Genes: NODE_12_242653_242138 or NODE_5_361270_361710

67. 3-oxoacyl-[acyl-carrier-protein] reductase (n-C18:1), EC 1.1.1.100
   H+ + NADPH + 3-oxo-cis-vacc-11-enoyl-[acyl-carrier protein] <-> NADP + (R)-3-hydroxy-cis-vacc-11-enoyl-[acyl-carrier protein]  (cytosol)
   Genes: NODE_22_100701_99970

68. 3-hydroxyacyl-[acyl-carrier-protein] dehydratase (n-C18:1), EC 4.2.1.59, 4.2.1.58, 4.2.1.60, 4.2.1.61
   (R)-3-hydroxy-cis-vacc-11-enoyl-[acyl-carrier protein] -> H2O + trans-3-cis-11-vacceoyl-[acyl-carrier protein]  (cytosol)
   Genes: NODE_12_242653_242138 or NODE_5_361270_361710

69. enoyl-[acyl-carrier-protein] reductase (NADH) (n-C18:1), EC 1.3.1.9
   H+ + NADH + trans-3-cis-11-vacceoyl-[acyl-carrier protein] <-> NAD + Octadecenoyl-ACP  (cytosol)
   Genes: NODE_1_681419_680643

70. enoyl-[acyl-carrier-protein] reductase (NADPH) (n-C18:1), EC 1.3.1.39, 1.3.1.10
   H+ + NADPH + trans-3-cis-11-vacceoyl-[acyl-carrier protein] <-> NADP + Octadecenoyl-ACP  (cytosol)
   Genes: NODE_1_681419_680643

71. fatty-acyl-ACP hydrolase, EC 3.1.2.14
   H2O + Octadecanoyl-ACP -> H+ + ACP + ocdca  (cytosol)
   Genes: NODE_3_259045_258422

Genes: NODE_2_486293_485130, NODE_32_5640_6524, NODE_3_504159_505349, NODE_5_290439_291812, NODE_8_128716_127367, NODE_1_484047_485702, NODE_22_71710_70094, NODE_1_681419_680643, NODE_12_242653_242138, NODE_5_361270_361710, NODE_22_100701_99970, NODE_1_39368_40531, NODE_22_102612_101662, NODE_22_99431_98193, NODE_3_166320_167504, NODE_8_158407_157193, NODE_3_259045_258422, NODE_3_253142_250644

Subsystem: odd iso-branched-chain fatty acid biosynthesis